Model Exported from COBRA Toolbox (hongzhonglu/yeast_GEM_multi_omics_analysis): Glycosylphosphatidylinositol (gpi)-anchor biosynthesis
Organism: Saccharomyces cerevisiae S288C
4 reactions and 5 genes.

1. acylation of GPI inositol at 2 position, GPI-anchor assembly, step 3
   6-(alpha-D-glucosaminyl)-1-phosphatidyl-1D-myo-inositol + palmitoyl-CoA ⇌ 6-(alpha-D-glucosaminyl)-O-acyl-1-phosphatidyl-1D-myo-inositol + CoA  (cytoplasm)
   Genes: GWT1

2. GPI-anchor assembly, step 6
   6-O-[alpha-D-mannosyl-(1->4)-alpha-D-glucosaminyl]-O-acyl-1-phosphatidyl-1D-myo-inositol + phosphatidylethanolamine backbone ⇌ 6-O-{2-O-[(2-aminoethyl)phosphoryl]-alpha-D-mannosyl-(1->4)-alpha-D-glucosaminyl}-O-acyl-1-phosphatidyl-1D-myo-inositol  (cytoplasm)
   Genes: MCD4

3. GPI-anchor assembly, step 8
   6-O-{alpha-D-mannosyl-(1->6)-2-O-[(2-aminoethyl)phosphoryl]-alpha-D-mannosyl-(1->4)-alpha-D-glucosaminyl}-O-acyl-1-phosphatidyl-1D-myo-inositol + dolichyl D-mannosyl phosphate ⇌ 6-O-{alpha-D-mannosyl-(1->2)-alpha-D-mannosyl-(1->6)-2-O-[(2-aminoethyl)phosphoryl]-alpha-D-mannosyl-(1->4)-alpha-D-glucosaminyl}-O-acyl-1-phosphatidyl-1D-myo-inositol  (cytoplasm)
   Genes: GPI10

4. GPI-anchor assembly, step 9
   6-O-{alpha-D-mannosyl-(1->2)-alpha-D-mannosyl-(1->6)-2-O-[(2-aminoethyl)phosphoryl]-alpha-D-mannosyl-(1->4)-alpha-D-glucosaminyl}-O-acyl-1-phosphatidyl-1D-myo-inositol + phosphatidylethanolamine backbone ⇌ 6-[6-(2-aminoethylphosphoryl)-alpha-mannosyl-(1->6)-2-(2-aminoethylphosphoryl)-alpha-mannosyl-(1->6)-alpha-2-(2-aminoethylphosphoryl)mannosyl-(1->4)-alpha-glucosaminyl]-O-acyl-1-phosphatidyl-1D-myo-inositol + diglyceride backbone  (cytoplasm)
   Genes: GPI11 or GPI13